Glutamate metabolism in an organism or community that the file does not name
Subsystem of 1208_or_mb1_mdr_rdr_dp_mb2_lib_bz_fix (JorgeAEP/JorgeEspejel_MasterThesis), a genome-scale metabolic model of an organism or community that the file does not name. It holds 6 reactions and 11 genes.
The model file names no subsystems; reactions are grouped by the subsystem or pathway that their identifiers have in BiGG, VMH, KEGG or MetaCyc, so a group may be only a fragment of its pathway.

1. Glutamine synthetase (GLNS), EC 6.3.1.2
   ATP + L-Glutamate + Ammonium => ADP + L-Glutamine + H+ + Phosphate  (cytosol)
   Genes: GJPKOK_02417 or GJPKOK_02418 or GJPKOK_02472

2. Glutaminase (GLUN), EC 1.4.1.13, 1.4.7.1, 3.5.1.2, 3.5.1.38, 4.3.3.6, 6.3.4.2, 6.3.5.2, 6.3.5.4, 6.3.5.5
   L-Glutamine + H2O => L-Glutamate + Ammonium  (cytosol)
   Genes: GJPKOK_00431 or GJPKOK_00603 or GJPKOK_03496

3. Glutamate dehydrogenase  NAD (GLUDxi), EC 1.4.1.2, 1.4.1.3, 1.4.1.4
   L-Glutamate + H2O + NAD+ <=> 2-Oxoglutarate + H+ + NADH + Ammonium  (cytosol)
   Genes: GJPKOK_01549

4. Glutamate dehydrogenase (NADP) (GLUDy), EC 1.4.1.13, 1.4.1.3, 1.4.1.4
   L-Glutamate + H2O + NADP+ <=> 2-Oxoglutarate + H+ + NADPH + Ammonium  (cytosol)
   Genes: GJPKOK_00476

5. Glutamate synthase  NADH2 (GLUSx), EC 1.4.1.14
   2-Oxoglutarate + L-Glutamine + H+ + NADH => 2 L-Glutamate + NAD+  (cytosol)
   Genes: GJPKOK_01908 or GJPKOK_03496

6. Glutamate synthase (NADPH) (GLUSy), EC 1.4.1.13
   2-Oxoglutarate + L-Glutamine + H+ + NADPH => 2 L-Glutamate + NADP+  (cytosol)
   Genes: GJPKOK_01908 or GJPKOK_03496 or (GJPKOK_02308 and GJPKOK_02309)

Genes: GJPKOK_02417, GJPKOK_02418, GJPKOK_02472, GJPKOK_01549, GJPKOK_00476, GJPKOK_00431, GJPKOK_00603, GJPKOK_03496, GJPKOK_01908, GJPKOK_02308, GJPKOK_02309